One carbon pool by folate in an organism or community that the file does not name
Subsystem of SRR9219860.asm1 (Gibbons-Lab/2021_microbiome_course_data), a genome-scale metabolic model of an organism or community that the file does not name. It holds 3 reactions and 6 genes.
The model file names no subsystems; reactions are grouped by the subsystem or pathway that their identifiers have in BiGG, VMH, KEGG or MetaCyc, so a group may be only a fragment of its pathway.

1. Dihydrofolate reductase (NAD+) (DHFR2i), EC 1.5.1.3
   7,8-Dihydrofolate + H+ + Nicotinamide adenine dinucleotide - reduced → Nicotinamide adenine dinucleotide + 5,6,7,8-Tetrahydrofolate  (cytosol)
   Genes: k141_1056_170 or k141_1825_227

2. Glycine cleavage complex (GCCb), EC 2.1.2.10
   S Aminomethyldihydrolipoylprotein CH6NS2X + 5,6,7,8-Tetrahydrofolate → Dihydrolipolprotein H2S2X + 5,10-Methylenetetrahydrofolate + Ammonium  (cytosol)
   Genes: k141_1056_262 or k141_575_2 or (k141_1056_262 and k141_575_1)

3. FGFT_1
   N1-(5-Phospho-D-ribosyl)glycinamide + H2O + 5,10-Methenyltetrahydrofolate → N2-Formyl-N1-(5-phospho-D-ribosyl)glycinamide + 2 H+ + 5,6,7,8-Tetrahydrofolate  (cytosol)
   Genes: k141_2208_234